A KEGG organism pathway
Organism: Enterobacter sp. T2 (Prokaryotes > Bacteria > Enterobacteria > Enterobacter)
Projected from a reference pathway through KEGG orthologs, so not all of it need apply to this organism.
Only part of this genome's gene assignments is listed here.

Genes
* pnp (G0034_20155): polyribonucleotide nucleotidyltransferase [K00962; EC 2.7.7.8]
* ruvC (G0034_13615): crossover junction endodeoxyribonuclease RuvC [K01159; EC 3.1.21.10]
* dnaB (G0034_01430): replicative DNA helicase [K02314; EC 5.6.2.3]
* G0034_14535: AAA family ATPase [K02314; EC 5.6.2.3]
* dnaC (G0034_03000): DNA replication protein DnaC [K02315]
* dnaG (G0034_19665): DNA primase [K02316; EC 2.7.7.101]
* dnaT (G0034_03005): DNA replication protein DnaT [K02317]
* polA (G0034_22915): DNA polymerase I [K02335; EC 2.7.7.7]
* dnaE (G0034_04175): DNA polymerase III subunit alpha [K02337; EC 2.7.7.7]
* dnaN (G0034_00010): DNA polymerase III subunit beta [K02338; EC 2.7.7.7]
* holC (G0034_20405): DNA polymerase III subunit chi [K02339; EC 2.7.7.7]
* holA (G0034_06105): DNA polymerase III subunit delta [K02340; EC 2.7.7.7]
* holB (G0034_08425): DNA polymerase III subunit delta' [K02341; EC 2.7.7.7]
* dnaQ (G0034_04335): DNA polymerase III subunit epsilon [K02342; EC 2.7.7.7]
* dnaX (G0034_05155): DNA polymerase III subunit gamma/tau [K02343; EC 2.7.7.7]
* G0034_03090: DNA polymerase III subunit psi [K02344; EC 2.7.7.7]
* G0034_13520: DNA polymerase III subunit theta [K02345; EC 2.7.7.7]
* G0034_14515: DNA polymerase III subunit theta [K02345; EC 2.7.7.7]
* priB (G0034_02040): primosomal replication protein N [K02686]
* ssb1 (G0034_01465): single-stranded DNA-binding protein SSB1 [K03111]
* G0034_08765: DNA topoisomerase III [K03169; EC 5.6.2.1]
* sbcC (G0034_04715): DNA repair protein SbcC/Rad50 [K03546]
* sbcD (G0034_04720): DNA repair protein SbcD/Mre11 [K03547]
* ruvB (G0034_13605): Holliday junction branch migration DNA helicase RuvB [K03551; EC 5.6.2.4]
* recA (G0034_17880): recombination protein RecA [K03553]
* recX (G0034_17875): regulatory protein [K03565]
* recD (G0034_18410): exodeoxyribonuclease V subunit alpha [K03581; EC 3.1.11.5]
* recB (G0034_18415): exodeoxyribonuclease V subunit beta [K03582; EC 3.1.11.5]
* recC (G0034_18425): exodeoxyribonuclease V subunit gamma [K03583; EC 3.1.11.5]
* recO (G0034_17315): DNA repair protein RecO (recombination protein O) [K03584]
* recF (G0034_00015): DNA replication and repair protein RecF [K03629]
* recN (G0034_17570): DNA repair protein RecN (Recombination protein N) [K03631]
* recQ (G0034_22180): ATP-dependent DNA helicase RecQ [K03654; EC 5.6.2.4]
* recG (G0034_00410): ATP-dependent DNA helicase RecG [K03655; EC 5.6.2.4]
* uvrD (G0034_22205): DNA helicase II [K03657; EC 5.6.2.4]
* priA (G0034_22565): primosomal protein N' [K04066; EC 5.6.2.4]
* priC (G0034_05140): primosomal replication protein N'' [K04067]
* recR (G0034_05165): recombination protein RecR [K06187]
* recJ (G0034_18655): single-stranded-DNA-specific exonuclease [K07462; EC 3.1.-.-]

The pathway described above: Homologous recombination - Enterobacter sp. T2
KEGG pathway enz03440
Class: Genetic Information Processing > Replication and repair
